Glutathione metabolism in an organism or community that the file does not name
Subsystem of GintestinalisAssemblageEP15 (maureencarey/paradigm), a genome-scale metabolic model of an organism or community that the file does not name. It holds 3 reactions.
The model file names no subsystems; reactions are grouped by the subsystem or pathway that their identifiers have in BiGG, VMH, KEGG or MetaCyc, so a group may be only a fragment of its pathway.

1. Glutathione peroxidase (GTHPe), EC 1.11.1.9
   2 Reduced glutathione + Hydrogen peroxide => Oxidized glutathione + 2 H2O  (extracellular space)

2. Glutathione peridoxase (GTHPi), EC 1.11.1.9
   2 Reduced glutathione + Hydrogen peroxide => Oxidized glutathione + 2 H2O  (cytosol)

3. Glutathione hydralase (periplasmic) (GTHRDH_syn), EC 3.4.19.13
   Reduced glutathione + H2O => Cys Gly + L-Glutamate  (cytosol)